Transport in Saccharomyces cerevisiae S288C (part 30 of 40)
Subsystem of modelSCE_BGL (edkerk/pcSecYeastSpecies), a genome-scale metabolic model of Saccharomyces cerevisiae S288C. It holds 9744 reactions and 290 genes.
The model file names no subsystems; reactions are grouped by the subsystem or pathway that their identifiers have in BiGG, VMH, KEGG or MetaCyc, so a group may be only a fragment of its pathway.

7201. r_2397_2_complex_formation
   YNR019W_folding [endoplasmic reticulum membrane] -> r_2397_2_complex [cytoplasm]

7202. r_2398_2_complex_formation
   YNR019W_folding [endoplasmic reticulum membrane] -> r_2398_2_complex [cytoplasm]

7203. r_2399_2_complex_formation
   YNR019W_folding [endoplasmic reticulum membrane] -> r_2399_2_complex [cytoplasm]

7204. YNR030W Signal peptidase
   H2O [cytoplasm] + YNR030W_translocate_3 [cytoplasm] -> YNR030W [endoplasmic reticulum] + YNR030W_sp [endoplasmic reticulum]

7205. YNR030W_export sp to cytosol
   YNR030W_sp [endoplasmic reticulum] -> YNR030W_sp [cytoplasm]

7206. YNR030W_ERADM_sec_Sbh1p_Sss1p_Ssh1p_Cdc48p_Ubx2p_Ufd1p_Npl4p_complex
   8 Ubiquitin_for_Transfer [cytoplasm] + YNR030W_misf_G5 [endoplasmic reticulum] -> 8 Ubiquitin [cytoplasm] + YNR030W_misf_G6 [cytoplasm]

7207. YNR030W_COPII_common_ERGLA_Sec12p_Sar1p_Sec23p_Sec24p_Erv29p COPII formation
   YNR030W_COP_coated [endoplasmic reticulum] -> YNR030W_COP_coated [cytoplasm]

7208. YNR030W_COPII_common_ERGLA_Ypt1p_Uso1p_bug1p_Bet3p_Bet5p_Trs20p_Trs23p_Trs31p_Trs33p COPII fusion
   H2O [cytoplasm] + GTP [cytoplasm] + YNR030W_COP_coated [cytoplasm] -> H+ [cytoplasm] + phosphate [cytoplasm] + GDP [cytoplasm] + YNR030W [Golgi]

7209. YNR030W mature GLER COPI formation Arf1p Gea1p Gea2p Rer1p Erd2p Cop1p Sec26p Sec27p Sec21p Ret2p Sec28p Ret3p
   2 H2O [cytoplasm] + 2 GTP [cytoplasm] + YNR030W_mature [Golgi] -> 2 H+ [cytoplasm] + 2 phosphate [cytoplasm] + 2 GDP [cytoplasm] + YNR030W_mature_COPI_G1 [cytoplasm]

7210. YNR030W mature GLER COPI uncoating and fission Rer1p Ret2p Cop1p Sec27p Sec21p Bet1p
   YNR030W_mature_COPI_G1 [cytoplasm] -> YNR030W_mature [endoplasmic reticulum]

7211. YNR030W_mature_GLER3_final demand
   YNR030W_mature [endoplasmic reticulum] -> YNR030W_folding [endoplasmic reticulum membrane]

7212. r_4316_fwd_complex_formation
   YNR030W_folding [endoplasmic reticulum membrane] -> r_4316_fwd_complex [cytoplasm]

7213. r_4316_rvs_complex_formation
   YNR030W_folding [endoplasmic reticulum membrane] -> r_4316_rvs_complex [cytoplasm]

7214. r_4684_fwd_complex_formation
   YNR030W_folding [endoplasmic reticulum membrane] -> r_4684_fwd_complex [cytoplasm]

7215. r_4684_rvs_complex_formation
   YNR030W_folding [endoplasmic reticulum membrane] -> r_4684_rvs_complex [cytoplasm]

7216. Importing YNR041C into m
   YNR041C_peptide [cytoplasm] -> YNR041C_peptide [mitochondrion]

7217. export YNR041C subunit from m
   YNR041C_subunit [mitochondrion] -> YNR041C_subunit [cytoplasm]

7218. YNR056C_Post_translation_PSTA_sec_BIP_NEFS_complex
   14 H2O [cytoplasm] + 14 ATP [cytoplasm] + YNR056C_translocate_3 [cytoplasm] -> 14 H+ [cytoplasm] + 14 phosphate [cytoplasm] + 14 ADP [cytoplasm] + YNR056C [endoplasmic reticulum]

7219. YNR056C_Survaliancecplx formation of misfoled protein_Yos9p_Hrd1p_Hrd3p
   8 Ubiquitin_for_Transfer [cytoplasm] + YNR056C_misf_G5 [endoplasmic reticulum] -> 8 Ubiquitin [cytoplasm] + YNR056C_misf_G6 [cytoplasm]

7220. YNR056C_COPII_common_ERGLA_Sec12p_Sar1p_Sec23p_Sec24p_Erv29p COPII formation
   YNR056C_COP_coated [endoplasmic reticulum] -> YNR056C_COP_coated [cytoplasm]

7221. YNR056C_COPII_common_ERGLA_Ypt1p_Uso1p_bug1p_Bet3p_Bet5p_Trs20p_Trs23p_Trs31p_Trs33p COPII fusion
   H2O [cytoplasm] + GTP [cytoplasm] + YNR056C_COP_coated [cytoplasm] -> H+ [cytoplasm] + phosphate [cytoplasm] + GDP [cytoplasm] + YNR056C [Golgi]

7222. YNR056C mature LDSV Arf1p Sec3p Sec5p Sec6p Sec8p Sec10p Sec15p Exo70p Exo84p Sec4p Chc1p Clc1p
   H2O [cytoplasm] + GTP [cytoplasm] + YNR056C_mature [Golgi] -> H+ [cytoplasm] + phosphate [cytoplasm] + GDP [cytoplasm] + YNR056C_folding [cell envelope]

7223. r_1104_fwd_complex_formation
   YNR056C_folding [cell envelope] -> r_1104_fwd_complex [cytoplasm]

7224. r_1104_rvs_complex_formation
   YNR056C_folding [cell envelope] -> r_1104_rvs_complex [cytoplasm]

7225. YNR060W Signal peptidase
   H2O [cytoplasm] + YNR060W_translocate_3 [cytoplasm] -> YNR060W [endoplasmic reticulum] + YNR060W_sp [endoplasmic reticulum]

7226. YNR060W_export sp to cytosol
   YNR060W_sp [endoplasmic reticulum] -> YNR060W_sp [cytoplasm]

7227. YNR060W_M9_Survaliancecplx formation of misfoled protein_Yos9p_Hrd1p_Hrd3p
   8 Ubiquitin_for_Transfer [cytoplasm] + YNR060W_M9_misf_G5 [endoplasmic reticulum] -> 8 Ubiquitin [cytoplasm] + YNR060W_M9_misf_G6 [cytoplasm]

7228. YNR060W M9 ERAD sec Dsk2p Rad23p Png1p Uba1p complex
   YNR060W_M9_misf_G6 [cytoplasm] -> 12 N-acetyl-alpha-D-glucosamine 1-phosphate [cytoplasm] + 42 D-mannose [endoplasmic reticulum] + YNR060W_misfolding [cytoplasm]

7229. YNR060W_M8_COPII_common_ERGLA_Sec12p_Sar1p_Sec23p_Sec24p_Erv29p COPII formation
   YNR060W_M8_COP_coated [endoplasmic reticulum] -> YNR060W_M8_COP_coated [cytoplasm]

7230. YNR060W_M8_COPII_common_ERGLA_Ypt1p_Uso1p_bug1p_Bet3p_Bet5p_Trs20p_Trs23p_Trs31p_Trs33p COPII fusion
   H2O [cytoplasm] + GTP [cytoplasm] + YNR060W_M8_COP_coated [cytoplasm] -> H+ [cytoplasm] + phosphate [cytoplasm] + GDP [cytoplasm] + YNR060W_M8 [Golgi]

7231. YNR060W M8 GNG G4 mature LDSV Arf1p Sec3p Sec5p Sec6p Sec8p Sec10p Sec15p Exo70p Exo84p Sec4p Chc1p Clc1p
   H2O [cytoplasm] + GTP [cytoplasm] + YNR060W_M8_GNG_G4_mature [Golgi] -> H+ [cytoplasm] + phosphate [cytoplasm] + GDP [cytoplasm] + YNR060W_folding [cell envelope]

7232. r_4275_4_fwd_complex_formation
   YNR060W_folding [cell envelope] -> r_4275_4_fwd_complex [cytoplasm]

7233. r_4275_4_rvs_complex_formation
   YNR060W_folding [cell envelope] -> r_4275_4_rvs_complex [cytoplasm]

7234. YNR067C Signal peptidase
   H2O [cytoplasm] + YNR067C_translocate_3 [cytoplasm] -> YNR067C [endoplasmic reticulum] + YNR067C_sp [endoplasmic reticulum]

7235. YNR067C_export sp to cytosol
   YNR067C_sp [endoplasmic reticulum] -> YNR067C_sp [cytoplasm]

7236. YNR067C_M9_Survaliancecplx formation of misfoled protein_Yos9p_Hrd1p_Hrd3p
   8 Ubiquitin_for_Transfer [cytoplasm] + YNR067C_M9_misf_G5 [endoplasmic reticulum] -> 8 Ubiquitin [cytoplasm] + YNR067C_M9_misf_G6 [cytoplasm]

7237. YNR067C M9 ERAD sec Dsk2p Rad23p Png1p Uba1p complex
   YNR067C_M9_misf_G6 [cytoplasm] -> 20 N-acetyl-alpha-D-glucosamine 1-phosphate [cytoplasm] + 70 D-mannose [endoplasmic reticulum] + YNR067C_misfolding [cytoplasm]

7238. YNR067C_M8_COPII_common_ERGLA_Sec12p_Sar1p_Sec23p_Sec24p_Erv29p COPII formation
   YNR067C_M8_COP_coated [endoplasmic reticulum] -> YNR067C_M8_COP_coated [cytoplasm]

7239. YNR067C_M8_COPII_common_ERGLA_Ypt1p_Uso1p_bug1p_Bet3p_Bet5p_Trs20p_Trs23p_Trs31p_Trs33p COPII fusion
   H2O [cytoplasm] + GTP [cytoplasm] + YNR067C_M8_COP_coated [cytoplasm] -> H+ [cytoplasm] + phosphate [cytoplasm] + GDP [cytoplasm] + YNR067C_M8 [Golgi]

7240. YNR067C M8 GNG G4 mature HDSVI Arf1p Pep12p Swa2p Chc1p Clc1p Apl4p Apl2p Apm1p Aps1p
   H2O [cytoplasm] + GTP [cytoplasm] + YNR067C_M8_GNG_G4_mature [Golgi] -> H+ [cytoplasm] + phosphate [cytoplasm] + GDP [cytoplasm] + YNR067C_M8_GNG_G4_mature [cell envelope]

7241. YNR067C M8 GNG G4 mature HDSVII Vps1p Chc1p Clc1p
   H2O [cytoplasm] + GTP [cytoplasm] + YNR067C_M8_GNG_G4_mature [cell envelope] -> H+ [cytoplasm] + phosphate [cytoplasm] + GDP [cytoplasm] + YNR067C_folding [extracellular]

7242. r_0370_4_complex_formation
   YNR067C_folding [extracellular] -> r_0370_4_complex [cytoplasm]

7243. YNR072W_Post_translation_PSTA_sec_BIP_NEFS_complex
   14 H2O [cytoplasm] + 14 ATP [cytoplasm] + YNR072W_translocate_3 [cytoplasm] -> 14 H+ [cytoplasm] + 14 phosphate [cytoplasm] + 14 ADP [cytoplasm] + YNR072W [endoplasmic reticulum]

7244. YNR072W_Survaliancecplx formation of misfoled protein_Yos9p_Hrd1p_Hrd3p
   8 Ubiquitin_for_Transfer [cytoplasm] + YNR072W_misf_G5 [endoplasmic reticulum] -> 8 Ubiquitin [cytoplasm] + YNR072W_misf_G6 [cytoplasm]

7245. YNR072W_COPII_common_ERGLA_Sec12p_Sar1p_Sec23p_Sec24p_Erv29p COPII formation
   YNR072W_COP_coated [endoplasmic reticulum] -> YNR072W_COP_coated [cytoplasm]

7246. YNR072W_COPII_common_ERGLA_Ypt1p_Uso1p_bug1p_Bet3p_Bet5p_Trs20p_Trs23p_Trs31p_Trs33p COPII fusion
   H2O [cytoplasm] + GTP [cytoplasm] + YNR072W_COP_coated [cytoplasm] -> H+ [cytoplasm] + phosphate [cytoplasm] + GDP [cytoplasm] + YNR072W [Golgi]

7247. YNR072W mature LDSV Arf1p Sec3p Sec5p Sec6p Sec8p Sec10p Sec15p Exo70p Exo84p Sec4p Chc1p Clc1p
   H2O [cytoplasm] + GTP [cytoplasm] + YNR072W_mature [Golgi] -> H+ [cytoplasm] + phosphate [cytoplasm] + GDP [cytoplasm] + YNR072W_folding [cell envelope]

7248. r_1134_14_complex_formation
   YNR072W_folding [cell envelope] -> r_1134_14_complex [cytoplasm]

7249. r_1139_14_complex_formation
   YNR072W_folding [cell envelope] -> r_1139_14_complex [cytoplasm]

7250. r_1166_18_complex_formation
   YNR072W_folding [cell envelope] -> r_1166_18_complex [cytoplasm]

7251. r_1717_4_fwd_complex_formation
   YNR072W_folding [cell envelope] -> r_1717_4_fwd_complex [cytoplasm]

7252. r_1717_4_rvs_complex_formation
   YNR072W_folding [cell envelope] -> r_1717_4_rvs_complex [cytoplasm]

7253. r_1908_4_fwd_complex_formation
   YNR072W_folding [cell envelope] -> r_1908_4_fwd_complex [cytoplasm]

7254. r_1908_4_rvs_complex_formation
   YNR072W_folding [cell envelope] -> r_1908_4_rvs_complex [cytoplasm]

7255. r_1910_14_fwd_complex_formation
   YNR072W_folding [cell envelope] -> r_1910_14_fwd_complex [cytoplasm]

7256. r_1910_14_rvs_complex_formation
   YNR072W_folding [cell envelope] -> r_1910_14_rvs_complex [cytoplasm]

7257. r_4395_14_fwd_complex_formation
   YNR072W_folding [cell envelope] -> r_4395_14_fwd_complex [cytoplasm]

7258. r_4395_14_rvs_complex_formation
   YNR072W_folding [cell envelope] -> r_4395_14_rvs_complex [cytoplasm]

7259. YOL011W Signal peptidase
   H2O [cytoplasm] + YOL011W_translocate_3 [cytoplasm] -> YOL011W [endoplasmic reticulum] + YOL011W_sp [endoplasmic reticulum]

7260. YOL011W_export sp to cytosol
   YOL011W_sp [endoplasmic reticulum] -> YOL011W_sp [cytoplasm]

7261. YOL011W_GPI_removes the acyl chain from the inositol_Bst1p
   YOL011W_GPI_G1 [endoplasmic reticulum] -> palmitate [endoplasmic reticulum membrane] + YOL011W_GPI_G2 [endoplasmic reticulum]

7262. YOL011W_GPI_G6_M9_Survaliancecplx formation of misfoled protein_Yos9p_Hrd1p_Hrd3p
   8 Ubiquitin_for_Transfer [cytoplasm] + YOL011W_GPI_G6_M9_misf_G5 [endoplasmic reticulum] -> 8 Ubiquitin [cytoplasm] + YOL011W_GPI_G6_M9_misf_G6 [cytoplasm]

7263. YOL011W GPI G6 M9 ERAD sec Dsk2p Rad23p Png1p Uba1p complex
   YOL011W_GPI_G6_M9_misf_G6 [cytoplasm] -> 28 N-acetyl-alpha-D-glucosamine 1-phosphate [cytoplasm] + 98 D-mannose [endoplasmic reticulum] + YOL011W_misfolding [cytoplasm]

7264. YOL011W_GPI_G6_M8_COPII_GPI_ERGLB_Sec13p_Sec31p_Sec16p_Sed4p_Sec5p_Sec17p COPII formation
   YOL011W_GPI_G6_M8_GPI_G1_COP [endoplasmic reticulum] -> YOL011W_GPI_G6_M8_GPI_G2_COP [cytoplasm]

7265. YOL011W_GPI_G6_M8_COPII_GPI_ERGLB_Ypt1p_Uso1p_bug1p_Bet3p_Bet5p_Trs20p_Trs23p_Trs31p_Trs33p COPII fusion
   H2O [cytoplasm] + GTP [cytoplasm] + YOL011W_GPI_G6_M8_GPI_G2_COP [cytoplasm] -> H+ [cytoplasm] + phosphate [cytoplasm] + GDP [cytoplasm] + YOL011W_GPI_G6_M8 [Golgi]

7266. YOL011W GPI G6 M8 GNG G4 mature LDSV Arf1p Sec3p Sec5p Sec6p Sec8p Sec10p Sec15p Exo70p Exo84p Sec4p Chc1p Clc1p
   H2O [cytoplasm] + GTP [cytoplasm] + YOL011W_GPI_G6_M8_GNG_G4_mature [Golgi] -> H+ [cytoplasm] + phosphate [cytoplasm] + GDP [cytoplasm] + YOL011W_folding [cell envelope]

7267. r_3058_2_complex_formation
   YOL011W_folding [cell envelope] -> r_3058_2_complex [cytoplasm]

7268. r_3059_2_complex_formation
   YOL011W_folding [cell envelope] -> r_3059_2_complex [cytoplasm]

7269. r_3060_2_complex_formation
   YOL011W_folding [cell envelope] -> r_3060_2_complex [cytoplasm]

7270. r_3061_2_complex_formation
   YOL011W_folding [cell envelope] -> r_3061_2_complex [cytoplasm]

7271. r_3062_2_complex_formation
   YOL011W_folding [cell envelope] -> r_3062_2_complex [cytoplasm]

7272. r_3063_2_complex_formation
   YOL011W_folding [cell envelope] -> r_3063_2_complex [cytoplasm]

7273. r_3064_2_complex_formation
   YOL011W_folding [cell envelope] -> r_3064_2_complex [cytoplasm]

7274. r_3065_2_complex_formation
   YOL011W_folding [cell envelope] -> r_3065_2_complex [cytoplasm]

7275. r_3066_2_complex_formation
   YOL011W_folding [cell envelope] -> r_3066_2_complex [cytoplasm]

7276. r_3067_2_complex_formation
   YOL011W_folding [cell envelope] -> r_3067_2_complex [cytoplasm]

7277. r_3068_2_complex_formation
   YOL011W_folding [cell envelope] -> r_3068_2_complex [cytoplasm]

7278. r_3069_2_complex_formation
   YOL011W_folding [cell envelope] -> r_3069_2_complex [cytoplasm]

7279. r_3070_complex_formation
   YOL011W_folding [cell envelope] -> r_3070_complex [cytoplasm]

7280. r_3071_complex_formation
   YOL011W_folding [cell envelope] -> r_3071_complex [cytoplasm]

7281. r_3072_complex_formation
   YOL011W_folding [cell envelope] -> r_3072_complex [cytoplasm]

7282. r_3073_complex_formation
   YOL011W_folding [cell envelope] -> r_3073_complex [cytoplasm]

7283. r_3074_complex_formation
   YOL011W_folding [cell envelope] -> r_3074_complex [cytoplasm]

7284. r_3075_complex_formation
   YOL011W_folding [cell envelope] -> r_3075_complex [cytoplasm]

7285. r_3076_complex_formation
   YOL011W_folding [cell envelope] -> r_3076_complex [cytoplasm]

7286. r_3077_complex_formation
   YOL011W_folding [cell envelope] -> r_3077_complex [cytoplasm]

7287. r_3078_complex_formation
   YOL011W_folding [cell envelope] -> r_3078_complex [cytoplasm]

7288. r_3079_complex_formation
   YOL011W_folding [cell envelope] -> r_3079_complex [cytoplasm]

7289. r_3080_complex_formation
   YOL011W_folding [cell envelope] -> r_3080_complex [cytoplasm]

7290. r_3081_complex_formation
   YOL011W_folding [cell envelope] -> r_3081_complex [cytoplasm]

7291. YOL020W_Post_translation_PSTA_sec_BIP_NEFS_complex
   15 H2O [cytoplasm] + 15 ATP [cytoplasm] + YOL020W_translocate_3 [cytoplasm] -> 15 H+ [cytoplasm] + 15 phosphate [cytoplasm] + 15 ADP [cytoplasm] + YOL020W [endoplasmic reticulum]

7292. YOL020W_Survaliancecplx formation of misfoled protein_Yos9p_Hrd1p_Hrd3p
   8 Ubiquitin_for_Transfer [cytoplasm] + YOL020W_misf_G5 [endoplasmic reticulum] -> 8 Ubiquitin [cytoplasm] + YOL020W_misf_G6 [cytoplasm]

7293. YOL020W_COPII_common_ERGLA_Sec12p_Sar1p_Sec23p_Sec24p_Erv29p COPII formation
   YOL020W_COP_coated [endoplasmic reticulum] -> YOL020W_COP_coated [cytoplasm]

7294. YOL020W_COPII_common_ERGLA_Ypt1p_Uso1p_bug1p_Bet3p_Bet5p_Trs20p_Trs23p_Trs31p_Trs33p COPII fusion
   H2O [cytoplasm] + GTP [cytoplasm] + YOL020W_COP_coated [cytoplasm] -> H+ [cytoplasm] + phosphate [cytoplasm] + GDP [cytoplasm] + YOL020W [Golgi]

7295. YOL020W mature LDSV Arf1p Sec3p Sec5p Sec6p Sec8p Sec10p Sec15p Exo70p Exo84p Sec4p Chc1p Clc1p
   H2O [cytoplasm] + GTP [cytoplasm] + YOL020W_mature [Golgi] -> H+ [cytoplasm] + phosphate [cytoplasm] + GDP [cytoplasm] + YOL020W_folding [cell envelope]

7296. r_1173_3_fwd_complex_formation
   YOL020W_folding [cell envelope] -> r_1173_3_fwd_complex [cytoplasm]

7297. r_1173_3_rvs_complex_formation
   YOL020W_folding [cell envelope] -> r_1173_3_rvs_complex [cytoplasm]

7298. r_1183_5_fwd_complex_formation
   YOL020W_folding [cell envelope] -> r_1183_5_fwd_complex [cytoplasm]

7299. r_1183_5_rvs_complex_formation
   YOL020W_folding [cell envelope] -> r_1183_5_rvs_complex [cytoplasm]

7300. r_1192_7_fwd_complex_formation
   YOL020W_folding [cell envelope] -> r_1192_7_fwd_complex [cytoplasm]

7301. r_1192_7_rvs_complex_formation
   YOL020W_folding [cell envelope] -> r_1192_7_rvs_complex [cytoplasm]

7302. r_1215_5_fwd_complex_formation
   YOL020W_folding [cell envelope] -> r_1215_5_fwd_complex [cytoplasm]

7303. r_1215_5_rvs_complex_formation
   YOL020W_folding [cell envelope] -> r_1215_5_rvs_complex [cytoplasm]

7304. r_1219_5_fwd_complex_formation
   YOL020W_folding [cell envelope] -> r_1219_5_fwd_complex [cytoplasm]

7305. r_1219_5_rvs_complex_formation
   YOL020W_folding [cell envelope] -> r_1219_5_rvs_complex [cytoplasm]

7306. r_1223_6_fwd_complex_formation
   YOL020W_folding [cell envelope] -> r_1223_6_fwd_complex [cytoplasm]

7307. r_1223_6_rvs_complex_formation
   YOL020W_folding [cell envelope] -> r_1223_6_rvs_complex [cytoplasm]

7308. Importing YOL033W into m
   YOL033W_peptide [cytoplasm] -> YOL033W_peptide [mitochondrion]

7309. export YOL033W subunit from m
   YOL033W_subunit [mitochondrion] -> YOL033W_subunit [cytoplasm]

7310. Importing YOL052C into n
   YOL052C_peptide [cytoplasm] -> YOL052C_peptide [nucleus]

7311. export YOL052C subunit from n
   YOL052C_subunit [nucleus] -> YOL052C_subunit [cytoplasm]

7312. YOL065C_Post_translation_PSTA_sec_BIP_NEFS_complex
   10 H2O [cytoplasm] + 10 ATP [cytoplasm] + YOL065C_translocate_3 [cytoplasm] -> 10 H+ [cytoplasm] + 10 phosphate [cytoplasm] + 10 ADP [cytoplasm] + YOL065C [endoplasmic reticulum]

7313. YOL065C_Survaliancecplx formation of misfoled protein_Yos9p_Hrd1p_Hrd3p
   8 Ubiquitin_for_Transfer [cytoplasm] + YOL065C_misf_G5 [endoplasmic reticulum] -> 8 Ubiquitin [cytoplasm] + YOL065C_misf_G6 [cytoplasm]

7314. YOL065C_COPII_common_ERGLA_Sec12p_Sar1p_Sec23p_Sec24p_Erv29p COPII formation
   YOL065C_COP_coated [endoplasmic reticulum] -> YOL065C_COP_coated [cytoplasm]

7315. YOL065C_COPII_common_ERGLA_Ypt1p_Uso1p_bug1p_Bet3p_Bet5p_Trs20p_Trs23p_Trs31p_Trs33p COPII fusion
   H2O [cytoplasm] + GTP [cytoplasm] + YOL065C_COP_coated [cytoplasm] -> H+ [cytoplasm] + phosphate [cytoplasm] + GDP [cytoplasm] + YOL065C [Golgi]

7316. YOL065C mature GLER COPI formation Arf1p Gea1p Gea2p Rer1p Erd2p Cop1p Sec26p Sec27p Sec21p Ret2p Sec28p Ret3p
   2 H2O [cytoplasm] + 2 GTP [cytoplasm] + YOL065C_mature [Golgi] -> 2 H+ [cytoplasm] + 2 phosphate [cytoplasm] + 2 GDP [cytoplasm] + YOL065C_mature_COPI_G1 [cytoplasm]

7317. YOL065C mature GLER COPI uncoating and fission Rer1p Ret2p Cop1p Sec27p Sec21p Bet1p
   YOL065C_mature_COPI_G1 [cytoplasm] -> YOL065C_mature [endoplasmic reticulum]

7318. YOL065C_mature_GLER3_final demand
   YOL065C_mature [endoplasmic reticulum] -> YOL065C_folding [endoplasmic reticulum membrane]

7319. r_3208_complex_formation
   YOL065C_folding [endoplasmic reticulum membrane] -> r_3208_complex [cytoplasm]

7320. r_3209_complex_formation
   YOL065C_folding [endoplasmic reticulum membrane] -> r_3209_complex [cytoplasm]

7321. r_3210_complex_formation
   YOL065C_folding [endoplasmic reticulum membrane] -> r_3210_complex [cytoplasm]

7322. r_3211_complex_formation
   YOL065C_folding [endoplasmic reticulum membrane] -> r_3211_complex [cytoplasm]

7323. r_3212_complex_formation
   YOL065C_folding [endoplasmic reticulum membrane] -> r_3212_complex [cytoplasm]

7324. r_3213_complex_formation
   YOL065C_folding [endoplasmic reticulum membrane] -> r_3213_complex [cytoplasm]

7325. r_3214_complex_formation
   YOL065C_folding [endoplasmic reticulum membrane] -> r_3214_complex [cytoplasm]

7326. r_3215_complex_formation
   YOL065C_folding [endoplasmic reticulum membrane] -> r_3215_complex [cytoplasm]

7327. Importing YOL068C into n
   YOL068C_peptide [cytoplasm] -> YOL068C_peptide [nucleus]

7328. export YOL068C subunit from n
   YOL068C_subunit [nucleus] -> YOL068C_subunit [cytoplasm]

7329. YOL075C_Post_translation_PSTA_sec_BIP_NEFS_complex
   32 H2O [cytoplasm] + 32 ATP [cytoplasm] + YOL075C_translocate_3 [cytoplasm] -> 32 H+ [cytoplasm] + 32 phosphate [cytoplasm] + 32 ADP [cytoplasm] + YOL075C [endoplasmic reticulum]

7330. YOL075C_M9_Survaliancecplx formation of misfoled protein_Yos9p_Hrd1p_Hrd3p
   8 Ubiquitin_for_Transfer [cytoplasm] + YOL075C_M9_misf_G5 [endoplasmic reticulum] -> 8 Ubiquitin [cytoplasm] + YOL075C_M9_misf_G6 [cytoplasm]

7331. YOL075C M9 ERAD sec Dsk2p Rad23p Png1p Uba1p complex
   YOL075C_M9_misf_G6 [cytoplasm] -> 18 N-acetyl-alpha-D-glucosamine 1-phosphate [cytoplasm] + 63 D-mannose [endoplasmic reticulum] + YOL075C_misfolding [cytoplasm]

7332. YOL075C_M8_COPII_common_ERGLA_Sec12p_Sar1p_Sec23p_Sec24p_Erv29p COPII formation
   YOL075C_M8_COP_coated [endoplasmic reticulum] -> YOL075C_M8_COP_coated [cytoplasm]

7333. YOL075C_M8_COPII_common_ERGLA_Ypt1p_Uso1p_bug1p_Bet3p_Bet5p_Trs20p_Trs23p_Trs31p_Trs33p COPII fusion
   H2O [cytoplasm] + GTP [cytoplasm] + YOL075C_M8_COP_coated [cytoplasm] -> H+ [cytoplasm] + phosphate [cytoplasm] + GDP [cytoplasm] + YOL075C_M8 [Golgi]

7334. YOL075C M8 GNG G4 mature LDSV Arf1p Sec3p Sec5p Sec6p Sec8p Sec10p Sec15p Exo70p Exo84p Sec4p Chc1p Clc1p
   H2O [cytoplasm] + GTP [cytoplasm] + YOL075C_M8_GNG_G4_mature [Golgi] -> H+ [cytoplasm] + phosphate [cytoplasm] + GDP [cytoplasm] + YOL075C_folding [cell envelope]

7335. r_4225_2_fwd_complex_formation
   YOL075C_folding [cell envelope] -> r_4225_2_fwd_complex [cytoplasm]

7336. r_4225_2_rvs_complex_formation
   YOL075C_folding [cell envelope] -> r_4225_2_rvs_complex [cytoplasm]

7337. Importing YOL077W_A into m
   YOL077W_A_peptide [cytoplasm] -> YOL077W_A_peptide [mitochondrion]

7338. export YOL077W_A subunit from m
   YOL077W_A_subunit [mitochondrion] -> YOL077W_A_subunit [cytoplasm]

7339. YOL092W_Post_translation_PSTA_sec_BIP_NEFS_complex
   8 H2O [cytoplasm] + 8 ATP [cytoplasm] + YOL092W_translocate_3 [cytoplasm] -> 8 H+ [cytoplasm] + 8 phosphate [cytoplasm] + 8 ADP [cytoplasm] + YOL092W [endoplasmic reticulum]

7340. YOL092W_M9_Survaliancecplx formation of misfoled protein_Yos9p_Hrd1p_Hrd3p
   8 Ubiquitin_for_Transfer [cytoplasm] + YOL092W_M9_misf_G5 [endoplasmic reticulum] -> 8 Ubiquitin [cytoplasm] + YOL092W_M9_misf_G6 [cytoplasm]

7341. YOL092W M9 ERAD sec Dsk2p Rad23p Png1p Uba1p complex
   YOL092W_M9_misf_G6 [cytoplasm] -> 6 N-acetyl-alpha-D-glucosamine 1-phosphate [cytoplasm] + 21 D-mannose [endoplasmic reticulum] + YOL092W_misfolding [cytoplasm]

7342. YOL092W_M8_COPII_common_ERGLA_Sec12p_Sar1p_Sec23p_Sec24p_Erv29p COPII formation
   YOL092W_M8_COP_coated [endoplasmic reticulum] -> YOL092W_M8_COP_coated [cytoplasm]

7343. YOL092W_M8_COPII_common_ERGLA_Ypt1p_Uso1p_bug1p_Bet3p_Bet5p_Trs20p_Trs23p_Trs31p_Trs33p COPII fusion
   H2O [cytoplasm] + GTP [cytoplasm] + YOL092W_M8_COP_coated [cytoplasm] -> H+ [cytoplasm] + phosphate [cytoplasm] + GDP [cytoplasm] + YOL092W_M8 [Golgi]

7344. YOL092W_M8_GNG_G4_mature_Direct vacuol transit pathway_Apl6p_Aps3p_Apm3p_Apl5p_Vam3p_Clc1p_Chc1p_Arf1p_Swa2p_Vps1p
   4 H2O [cytoplasm] + 4 GTP [cytoplasm] + YOL092W_M8_GNG_G4_mature [Golgi] -> 4 H+ [cytoplasm] + 4 phosphate [cytoplasm] + 4 GDP [cytoplasm] + YOL092W_folding [vacuolar membrane]

7345. r_1185_1_complex_formation
   YOL092W_folding [vacuolar membrane] -> r_1185_1_complex [cytoplasm]

7346. r_1200_1_complex_formation
   YOL092W_folding [vacuolar membrane] -> r_1200_1_complex [cytoplasm]

7347. r_1212_1_complex_formation
   YOL092W_folding [vacuolar membrane] -> r_1212_1_complex [cytoplasm]

7348. Importing YOL096C into m
   YOL096C_peptide [cytoplasm] -> YOL096C_peptide [mitochondrion]

7349. export YOL096C subunit from m
   YOL096C_subunit [mitochondrion] -> YOL096C_subunit [cytoplasm]

7350. YOL103W_Post_translation_PSTA_sec_BIP_NEFS_complex
   15 H2O [cytoplasm] + 15 ATP [cytoplasm] + YOL103W_translocate_3 [cytoplasm] -> 15 H+ [cytoplasm] + 15 phosphate [cytoplasm] + 15 ADP [cytoplasm] + YOL103W [endoplasmic reticulum]

7351. YOL103W_M9_Survaliancecplx formation of misfoled protein_Yos9p_Hrd1p_Hrd3p
   8 Ubiquitin_for_Transfer [cytoplasm] + YOL103W_M9_misf_G5 [endoplasmic reticulum] -> 8 Ubiquitin [cytoplasm] + YOL103W_M9_misf_G6 [cytoplasm]

7352. YOL103W M9 ERAD sec Dsk2p Rad23p Png1p Uba1p complex
   YOL103W_M9_misf_G6 [cytoplasm] -> 2 N-acetyl-alpha-D-glucosamine 1-phosphate [cytoplasm] + 7 D-mannose [endoplasmic reticulum] + YOL103W_misfolding [cytoplasm]

7353. YOL103W_M8_COPII_common_ERGLA_Sec12p_Sar1p_Sec23p_Sec24p_Erv29p COPII formation
   YOL103W_M8_COP_coated [endoplasmic reticulum] -> YOL103W_M8_COP_coated [cytoplasm]

7354. YOL103W_M8_COPII_common_ERGLA_Ypt1p_Uso1p_bug1p_Bet3p_Bet5p_Trs20p_Trs23p_Trs31p_Trs33p COPII fusion
   H2O [cytoplasm] + GTP [cytoplasm] + YOL103W_M8_COP_coated [cytoplasm] -> H+ [cytoplasm] + phosphate [cytoplasm] + GDP [cytoplasm] + YOL103W_M8 [Golgi]

7355. YOL103W M8 GNG G4 mature LDSV Arf1p Sec3p Sec5p Sec6p Sec8p Sec10p Sec15p Exo70p Exo84p Sec4p Chc1p Clc1p
   H2O [cytoplasm] + GTP [cytoplasm] + YOL103W_M8_GNG_G4_mature [Golgi] -> H+ [cytoplasm] + phosphate [cytoplasm] + GDP [cytoplasm] + YOL103W_folding [cell envelope]

7356. r_1177_2_complex_formation
   YOL103W_folding [cell envelope] -> r_1177_2_complex [cytoplasm]

7357. YOL122C_Post_translation_PSTA_sec_BIP_NEFS_complex
   14 H2O [cytoplasm] + 14 ATP [cytoplasm] + YOL122C_translocate_3 [cytoplasm] -> 14 H+ [cytoplasm] + 14 phosphate [cytoplasm] + 14 ADP [cytoplasm] + YOL122C [endoplasmic reticulum]

7358. YOL122C_Survaliancecplx formation of misfoled protein_Yos9p_Hrd1p_Hrd3p
   8 Ubiquitin_for_Transfer [cytoplasm] + YOL122C_misf_G5 [endoplasmic reticulum] -> 8 Ubiquitin [cytoplasm] + YOL122C_misf_G6 [cytoplasm]

7359. YOL122C_COPII_common_ERGLA_Sec12p_Sar1p_Sec23p_Sec24p_Erv29p COPII formation
   YOL122C_COP_coated [endoplasmic reticulum] -> YOL122C_COP_coated [cytoplasm]

7360. YOL122C_COPII_common_ERGLA_Ypt1p_Uso1p_bug1p_Bet3p_Bet5p_Trs20p_Trs23p_Trs31p_Trs33p COPII fusion
   H2O [cytoplasm] + GTP [cytoplasm] + YOL122C_COP_coated [cytoplasm] -> H+ [cytoplasm] + phosphate [cytoplasm] + GDP [cytoplasm] + YOL122C [Golgi]

7361. YOL122C mature LDSV Arf1p Sec3p Sec5p Sec6p Sec8p Sec10p Sec15p Exo70p Exo84p Sec4p Chc1p Clc1p
   H2O [cytoplasm] + GTP [cytoplasm] + YOL122C_mature [Golgi] -> H+ [cytoplasm] + phosphate [cytoplasm] + GDP [cytoplasm] + YOL122C_folding [cell envelope]

7362. r_4587_fwd_complex_formation
   YOL122C_folding [cell envelope] -> r_4587_fwd_complex [cytoplasm]

7363. r_4587_rvs_complex_formation
   YOL122C_folding [cell envelope] -> r_4587_rvs_complex [cytoplasm]

7364. r_4589_fwd_complex_formation
   YOL122C_folding [cell envelope] -> r_4589_fwd_complex [cytoplasm]

7365. r_4589_rvs_complex_formation
   YOL122C_folding [cell envelope] -> r_4589_rvs_complex [cytoplasm]

7366. YOL130W_Post_translation_PSTA_sec_BIP_NEFS_complex
   22 H2O [cytoplasm] + 22 ATP [cytoplasm] + YOL130W_translocate_3 [cytoplasm] -> 22 H+ [cytoplasm] + 22 phosphate [cytoplasm] + 22 ADP [cytoplasm] + YOL130W [endoplasmic reticulum]

7367. YOL130W_Survaliancecplx formation of misfoled protein_Yos9p_Hrd1p_Hrd3p
   8 Ubiquitin_for_Transfer [cytoplasm] + YOL130W_misf_G5 [endoplasmic reticulum] -> 8 Ubiquitin [cytoplasm] + YOL130W_misf_G6 [cytoplasm]

7368. YOL130W_COPII_common_ERGLA_Sec12p_Sar1p_Sec23p_Sec24p_Erv29p COPII formation
   YOL130W_COP_coated [endoplasmic reticulum] -> YOL130W_COP_coated [cytoplasm]

7369. YOL130W_COPII_common_ERGLA_Ypt1p_Uso1p_bug1p_Bet3p_Bet5p_Trs20p_Trs23p_Trs31p_Trs33p COPII fusion
   H2O [cytoplasm] + GTP [cytoplasm] + YOL130W_COP_coated [cytoplasm] -> H+ [cytoplasm] + phosphate [cytoplasm] + GDP [cytoplasm] + YOL130W [Golgi]

7370. YOL130W mature LDSV Arf1p Sec3p Sec5p Sec6p Sec8p Sec10p Sec15p Exo70p Exo84p Sec4p Chc1p Clc1p
   H2O [cytoplasm] + GTP [cytoplasm] + YOL130W_mature [Golgi] -> H+ [cytoplasm] + phosphate [cytoplasm] + GDP [cytoplasm] + YOL130W_folding [cell envelope]

7371. r_4592_2_fwd_complex_formation
   YOL130W_folding [cell envelope] -> r_4592_2_fwd_complex [cytoplasm]

7372. r_4592_2_rvs_complex_formation
   YOL130W_folding [cell envelope] -> r_4592_2_rvs_complex [cytoplasm]

7373. Importing YOL140W into m
   YOL140W_peptide [cytoplasm] -> YOL140W_peptide [mitochondrion]

7374. export YOL140W subunit from m
   YOL140W_subunit [mitochondrion] -> YOL140W_subunit [cytoplasm]

7375. Importing YOL143C into n
   YOL143C_peptide [cytoplasm] -> YOL143C_peptide [nucleus]

7376. export YOL143C subunit from n
   YOL143C_subunit [nucleus] -> YOL143C_subunit [cytoplasm]

7377. YOL152W_Post_translation_PSTA_sec_BIP_NEFS_complex
   16 H2O [cytoplasm] + 16 ATP [cytoplasm] + YOL152W_translocate_3 [cytoplasm] -> 16 H+ [cytoplasm] + 16 phosphate [cytoplasm] + 16 ADP [cytoplasm] + YOL152W [endoplasmic reticulum]

7378. YOL152W_Survaliancecplx formation of misfoled protein_Yos9p_Hrd1p_Hrd3p
   8 Ubiquitin_for_Transfer [cytoplasm] + YOL152W_misf_G5 [endoplasmic reticulum] -> 8 Ubiquitin [cytoplasm] + YOL152W_misf_G6 [cytoplasm]

7379. YOL152W_COPII_common_ERGLA_Sec12p_Sar1p_Sec23p_Sec24p_Erv29p COPII formation
   YOL152W_COP_coated [endoplasmic reticulum] -> YOL152W_COP_coated [cytoplasm]

7380. YOL152W_COPII_common_ERGLA_Ypt1p_Uso1p_bug1p_Bet3p_Bet5p_Trs20p_Trs23p_Trs31p_Trs33p COPII fusion
   H2O [cytoplasm] + GTP [cytoplasm] + YOL152W_COP_coated [cytoplasm] -> H+ [cytoplasm] + phosphate [cytoplasm] + GDP [cytoplasm] + YOL152W [Golgi]

7381. YOL152W mature LDSV Arf1p Sec3p Sec5p Sec6p Sec8p Sec10p Sec15p Exo70p Exo84p Sec4p Chc1p Clc1p
   H2O [cytoplasm] + GTP [cytoplasm] + YOL152W_mature [Golgi] -> H+ [cytoplasm] + phosphate [cytoplasm] + GDP [cytoplasm] + YOL152W_folding [cell envelope]

7382. r_4275_5_fwd_complex_formation
   YOL152W_folding [cell envelope] -> r_4275_5_fwd_complex [cytoplasm]

7383. r_4275_5_rvs_complex_formation
   YOL152W_folding [cell envelope] -> r_4275_5_rvs_complex [cytoplasm]

7384. YOL156W_Post_translation_PSTA_sec_BIP_NEFS_complex
   14 H2O [cytoplasm] + 14 ATP [cytoplasm] + YOL156W_translocate_3 [cytoplasm] -> 14 H+ [cytoplasm] + 14 phosphate [cytoplasm] + 14 ADP [cytoplasm] + YOL156W [endoplasmic reticulum]

7385. YOL156W_M9_Survaliancecplx formation of misfoled protein_Yos9p_Hrd1p_Hrd3p
   8 Ubiquitin_for_Transfer [cytoplasm] + YOL156W_M9_misf_G5 [endoplasmic reticulum] -> 8 Ubiquitin [cytoplasm] + YOL156W_M9_misf_G6 [cytoplasm]

7386. YOL156W M9 ERAD sec Dsk2p Rad23p Png1p Uba1p complex
   YOL156W_M9_misf_G6 [cytoplasm] -> 4 N-acetyl-alpha-D-glucosamine 1-phosphate [cytoplasm] + 14 D-mannose [endoplasmic reticulum] + YOL156W_misfolding [cytoplasm]

7387. YOL156W_M8_COPII_common_ERGLA_Sec12p_Sar1p_Sec23p_Sec24p_Erv29p COPII formation
   YOL156W_M8_COP_coated [endoplasmic reticulum] -> YOL156W_M8_COP_coated [cytoplasm]

7388. YOL156W_M8_COPII_common_ERGLA_Ypt1p_Uso1p_bug1p_Bet3p_Bet5p_Trs20p_Trs23p_Trs31p_Trs33p COPII fusion
   H2O [cytoplasm] + GTP [cytoplasm] + YOL156W_M8_COP_coated [cytoplasm] -> H+ [cytoplasm] + phosphate [cytoplasm] + GDP [cytoplasm] + YOL156W_M8 [Golgi]

7389. YOL156W M8 GNG G4 mature LDSV Arf1p Sec3p Sec5p Sec6p Sec8p Sec10p Sec15p Exo70p Exo84p Sec4p Chc1p Clc1p
   H2O [cytoplasm] + GTP [cytoplasm] + YOL156W_M8_GNG_G4_mature [Golgi] -> H+ [cytoplasm] + phosphate [cytoplasm] + GDP [cytoplasm] + YOL156W_folding [cell envelope]

7390. r_1134_15_complex_formation
   YOL156W_folding [cell envelope] -> r_1134_15_complex [cytoplasm]

7391. r_1135_6_complex_formation
   YOL156W_folding [cell envelope] -> r_1135_6_complex [cytoplasm]

7392. r_1139_15_complex_formation
   YOL156W_folding [cell envelope] -> r_1139_15_complex [cytoplasm]

7393. r_1166_19_complex_formation
   YOL156W_folding [cell envelope] -> r_1166_19_complex [cytoplasm]

7394. r_1910_15_fwd_complex_formation
   YOL156W_folding [cell envelope] -> r_1910_15_fwd_complex [cytoplasm]

7395. r_1910_15_rvs_complex_formation
   YOL156W_folding [cell envelope] -> r_1910_15_rvs_complex [cytoplasm]

7396. r_4395_15_fwd_complex_formation
   YOL156W_folding [cell envelope] -> r_4395_15_fwd_complex [cytoplasm]

7397. r_4395_15_rvs_complex_formation
   YOL156W_folding [cell envelope] -> r_4395_15_rvs_complex [cytoplasm]

7398. YOR002W_Post_translation_PSTA_sec_BIP_NEFS_complex
   14 H2O [cytoplasm] + 14 ATP [cytoplasm] + YOR002W_translocate_3 [cytoplasm] -> 14 H+ [cytoplasm] + 14 phosphate [cytoplasm] + 14 ADP [cytoplasm] + YOR002W [endoplasmic reticulum]

7399. YOR002W_ERADM_sec_Sbh1p_Sss1p_Ssh1p_Cdc48p_Ubx2p_Ufd1p_Npl4p_complex
   8 Ubiquitin_for_Transfer [cytoplasm] + YOR002W_misf_G5 [endoplasmic reticulum] -> 8 Ubiquitin [cytoplasm] + YOR002W_misf_G6 [cytoplasm]

7400. YOR002W_COPII_common_ERGLA_Sec12p_Sar1p_Sec23p_Sec24p_Erv29p COPII formation
   YOR002W_COP_coated [endoplasmic reticulum] -> YOR002W_COP_coated [cytoplasm]

7401. YOR002W_COPII_common_ERGLA_Ypt1p_Uso1p_bug1p_Bet3p_Bet5p_Trs20p_Trs23p_Trs31p_Trs33p COPII fusion
   H2O [cytoplasm] + GTP [cytoplasm] + YOR002W_COP_coated [cytoplasm] -> H+ [cytoplasm] + phosphate [cytoplasm] + GDP [cytoplasm] + YOR002W [Golgi]

7402. YOR002W mature GLER COPI formation Arf1p Gea1p Gea2p Rer1p Erd2p Cop1p Sec26p Sec27p Sec21p Ret2p Sec28p Ret3p
   2 H2O [cytoplasm] + 2 GTP [cytoplasm] + YOR002W_mature [Golgi] -> 2 H+ [cytoplasm] + 2 phosphate [cytoplasm] + 2 GDP [cytoplasm] + YOR002W_mature_COPI_G1 [cytoplasm]

7403. YOR002W mature GLER COPI uncoating and fission Rer1p Ret2p Cop1p Sec27p Sec21p Bet1p
   YOR002W_mature_COPI_G1 [cytoplasm] -> YOR002W_mature [endoplasmic reticulum]

7404. YOR002W_mature_GLER3_final demand
   YOR002W_mature [endoplasmic reticulum] -> YOR002W_folding [endoplasmic reticulum membrane]

7405. r_4320_fwd_complex_formation
   YOR002W_folding [endoplasmic reticulum membrane] -> r_4320_fwd_complex [cytoplasm]

7406. r_4320_rvs_complex_formation
   YOR002W_folding [endoplasmic reticulum membrane] -> r_4320_rvs_complex [cytoplasm]

7407. r_4688_complex_formation
   YOR002W_folding [endoplasmic reticulum membrane] -> r_4688_complex [cytoplasm]

7408. YOR011W_Post_translation_PSTA_sec_BIP_NEFS_complex
   35 H2O [cytoplasm] + 35 ATP [cytoplasm] + YOR011W_translocate_3 [cytoplasm] -> 35 H+ [cytoplasm] + 35 phosphate [cytoplasm] + 35 ADP [cytoplasm] + YOR011W [endoplasmic reticulum]

7409. YOR011W_Survaliancecplx formation of misfoled protein_Yos9p_Hrd1p_Hrd3p
   8 Ubiquitin_for_Transfer [cytoplasm] + YOR011W_misf_G5 [endoplasmic reticulum] -> 8 Ubiquitin [cytoplasm] + YOR011W_misf_G6 [cytoplasm]

7410. YOR011W_COPII_common_ERGLA_Sec12p_Sar1p_Sec23p_Sec24p_Erv29p COPII formation
   YOR011W_COP_coated [endoplasmic reticulum] -> YOR011W_COP_coated [cytoplasm]

7411. YOR011W_COPII_common_ERGLA_Ypt1p_Uso1p_bug1p_Bet3p_Bet5p_Trs20p_Trs23p_Trs31p_Trs33p COPII fusion
   H2O [cytoplasm] + GTP [cytoplasm] + YOR011W_COP_coated [cytoplasm] -> H+ [cytoplasm] + phosphate [cytoplasm] + GDP [cytoplasm] + YOR011W [Golgi]

7412. YOR011W mature LDSV Arf1p Sec3p Sec5p Sec6p Sec8p Sec10p Sec15p Exo70p Exo84p Sec4p Chc1p Clc1p
   H2O [cytoplasm] + GTP [cytoplasm] + YOR011W_mature [Golgi] -> H+ [cytoplasm] + phosphate [cytoplasm] + GDP [cytoplasm] + YOR011W_folding [cell envelope]

7413. r_1146_2_fwd_complex_formation
   YOR011W_folding [cell envelope] -> r_1146_2_fwd_complex [cytoplasm]

7414. r_1146_2_rvs_complex_formation
   YOR011W_folding [cell envelope] -> r_1146_2_rvs_complex [cytoplasm]

7415. r_1147_2_fwd_complex_formation
   YOR011W_folding [cell envelope] -> r_1147_2_fwd_complex [cytoplasm]

7416. r_1147_2_rvs_complex_formation
   YOR011W_folding [cell envelope] -> r_1147_2_rvs_complex [cytoplasm]

7417. r_1148_2_fwd_complex_formation
   YOR011W_folding [cell envelope] -> r_1148_2_fwd_complex [cytoplasm]

7418. r_1148_2_rvs_complex_formation
   YOR011W_folding [cell envelope] -> r_1148_2_rvs_complex [cytoplasm]

7419. r_1161_2_fwd_complex_formation
   YOR011W_folding [cell envelope] -> r_1161_2_fwd_complex [cytoplasm]

7420. r_1161_2_rvs_complex_formation
   YOR011W_folding [cell envelope] -> r_1161_2_rvs_complex [cytoplasm]

7421. r_1162_2_fwd_complex_formation
   YOR011W_folding [cell envelope] -> r_1162_2_fwd_complex [cytoplasm]

7422. r_1162_2_rvs_complex_formation
   YOR011W_folding [cell envelope] -> r_1162_2_rvs_complex [cytoplasm]

7423. r_1225_2_fwd_complex_formation
   YOR011W_folding [cell envelope] -> r_1225_2_fwd_complex [cytoplasm]

7424. r_1225_2_rvs_complex_formation
   YOR011W_folding [cell envelope] -> r_1225_2_rvs_complex [cytoplasm]

7425. r_1278_2_fwd_complex_formation
   YOR011W_folding [cell envelope] -> r_1278_2_fwd_complex [cytoplasm]

7426. r_1278_2_rvs_complex_formation
   YOR011W_folding [cell envelope] -> r_1278_2_rvs_complex [cytoplasm]

7427. r_1760_2_fwd_complex_formation
   YOR011W_folding [cell envelope] -> r_1760_2_fwd_complex [cytoplasm]

7428. r_1760_2_rvs_complex_formation
   YOR011W_folding [cell envelope] -> r_1760_2_rvs_complex [cytoplasm]

7429. r_2107_2_fwd_complex_formation
   YOR011W_folding [cell envelope] -> r_2107_2_fwd_complex [cytoplasm]

7430. r_2107_2_rvs_complex_formation
   YOR011W_folding [cell envelope] -> r_2107_2_rvs_complex [cytoplasm]

7431. Importing YOR040W into m
   YOR040W_peptide [cytoplasm] -> YOR040W_peptide [mitochondrion]

7432. export YOR040W subunit from m
   YOR040W_subunit [mitochondrion] -> YOR040W_subunit [cytoplasm]

7433. Importing YOR065W into m
   YOR065W_peptide [cytoplasm] -> YOR065W_peptide [mitochondrion]

7434. export YOR065W subunit from m
   YOR065W_subunit [mitochondrion] -> YOR065W_subunit [cytoplasm]

7435. YOR067C_Post_translation_PSTA_sec_BIP_NEFS_complex
   14 H2O [cytoplasm] + 14 ATP [cytoplasm] + YOR067C_translocate_3 [cytoplasm] -> 14 H+ [cytoplasm] + 14 phosphate [cytoplasm] + 14 ADP [cytoplasm] + YOR067C [endoplasmic reticulum]

7436. YOR067C_ERADM_sec_Sbh1p_Sss1p_Ssh1p_Cdc48p_Ubx2p_Ufd1p_Npl4p_complex
   8 Ubiquitin_for_Transfer [cytoplasm] + YOR067C_misf_G5 [endoplasmic reticulum] -> 8 Ubiquitin [cytoplasm] + YOR067C_misf_G6 [cytoplasm]

7437. YOR067C_COPII_common_ERGLA_Sec12p_Sar1p_Sec23p_Sec24p_Erv29p COPII formation
   YOR067C_COP_coated [endoplasmic reticulum] -> YOR067C_COP_coated [cytoplasm]

7438. YOR067C_COPII_common_ERGLA_Ypt1p_Uso1p_bug1p_Bet3p_Bet5p_Trs20p_Trs23p_Trs31p_Trs33p COPII fusion
   H2O [cytoplasm] + GTP [cytoplasm] + YOR067C_COP_coated [cytoplasm] -> H+ [cytoplasm] + phosphate [cytoplasm] + GDP [cytoplasm] + YOR067C [Golgi]

7439. YOR067C mature GLER COPI formation Arf1p Gea1p Gea2p Rer1p Erd2p Cop1p Sec26p Sec27p Sec21p Ret2p Sec28p Ret3p
   2 H2O [cytoplasm] + 2 GTP [cytoplasm] + YOR067C_mature [Golgi] -> 2 H+ [cytoplasm] + 2 phosphate [cytoplasm] + 2 GDP [cytoplasm] + YOR067C_mature_COPI_G1 [cytoplasm]

7440. YOR067C mature GLER COPI uncoating and fission Rer1p Ret2p Cop1p Sec27p Sec21p Bet1p
   YOR067C_mature_COPI_G1 [cytoplasm] -> YOR067C_mature [endoplasmic reticulum]

7441. YOR067C_mature_GLER3_final demand
   YOR067C_mature [endoplasmic reticulum] -> YOR067C_folding [endoplasmic reticulum membrane]